# Biosynthesis of nucleotide sugars - Weissella koreensis
KEGG pathway wko01250
Organism: Weissella koreensis (Prokaryotes > Bacteria > Bacilli > Weissella)
Genes are placed on KEGG's reference pathway by orthology. The organism may not use every step.
Class: Pathway map

UDP-MurNAc biosynthesis, Fru-6P => UDP-MurNAc (module M00995, complete in this genome):
Step 1: D-Fructose 6-phosphate => D-Glucosamine 6-phosphate. L-Glutamine + D-Fructose 6-phosphate <=> L-Glutamate + D-Glucosamine 6-phosphate (R00768, EC 2.6.1.16). Catalysed by glutamine---fructose-6-phosphate transaminase (isomerizing): WKK_05945.
Step 2: D-Glucosamine 6-phosphate => alpha-D-Glucosamine 1-phosphate. alpha-D-Glucosamine 1-phosphate <=> D-Glucosamine 6-phosphate (R02060, EC 5.4.2.10). Catalysed by phosphoglucosamine mutase: glmM (WKK_01945).
Step 3: alpha-D-Glucosamine 1-phosphate => N-Acetyl-alpha-D-glucosamine 1-phosphate. Acetyl-CoA + alpha-D-Glucosamine 1-phosphate <=> CoA + N-Acetyl-alpha-D-glucosamine 1-phosphate (R05332, EC 2.3.1.157). Catalysed by bifunctional UDP-N-acetylglucosamine pyrophosphorylase / glucosamine-1-phosphate N-acetyltransferase: WKK_02530.
Step 4: N-Acetyl-alpha-D-glucosamine 1-phosphate => UDP-N-acetyl-alpha-D-glucosamine. UTP + N-Acetyl-alpha-D-glucosamine 1-phosphate <=> Diphosphate + UDP-N-acetyl-alpha-D-glucosamine (R00416, EC 2.7.7.23). Catalysed by bifunctional UDP-N-acetylglucosamine pyrophosphorylase / glucosamine-1-phosphate N-acetyltransferase: WKK_02530.
Step 5: UDP-N-acetyl-alpha-D-glucosamine => UDP-N-acetyl-3-(1-carboxyvinyl)-D-glucosamine. Phosphoenolpyruvate + UDP-N-acetyl-alpha-D-glucosamine <=> UDP-N-acetyl-3-(1-carboxyvinyl)-D-glucosamine + Orthophosphate (R00660, EC 2.5.1.7). Catalysed by UDP-N-acetylglucosamine 1-carboxyvinyltransferase: WKK_02395.
Step 6: UDP-N-acetyl-3-(1-carboxyvinyl)-D-glucosamine => UDP-N-acetylmuramate. UDP-N-acetylmuramate + NAD+ <=> UDP-N-acetyl-3-(1-carboxyvinyl)-D-glucosamine + NADH + H+ (R03191, EC 1.3.1.98). Catalysed by UDP-N-acetylmuramate dehydrogenase: murB (WKK_01965). Alternatively: UDP-N-acetylmuramate + NADP+ <=> UDP-N-acetyl-3-(1-carboxyvinyl)-D-glucosamine + NADPH + H+ (R03192, EC 1.3.1.98). Catalysed by UDP-N-acetylmuramate dehydrogenase: murB.

dTDP-L-Rha biosynthesis, Glc-1P => dTDP-L-Rha (module M00793, complete in this genome):
Step 1: D-Glucose 1-phosphate => dTDP-glucose. dTTP + D-Glucose 1-phosphate <=> Diphosphate + dTDP-glucose (R02328, EC 2.7.7.24). Catalysed by glucose-1-phosphate thymidylyltransferase: WKK_02425.
Step 2: dTDP-glucose => dTDP-4-oxo-6-deoxy-D-glucose. dTDP-glucose <=> dTDP-4-oxo-6-deoxy-D-glucose + H2O (R06513, EC 4.2.1.46). Catalysed by dTDP-glucose 4,6-dehydratase: WKK_02415.
Step 3: dTDP-4-oxo-6-deoxy-D-glucose <=> dTDP-4-dehydro-beta-L-rhamnose (R06514, EC 5.1.3.13). Catalysed by dTDP-4-dehydrorhamnose 3,5-epimerase: WKK_02420.
Step 4: dTDP-4-dehydro-beta-L-rhamnose => dTDP-L-rhamnose. dTDP-L-rhamnose + NADP+ <=> dTDP-4-dehydro-beta-L-rhamnose + NADPH + H+ (R02777, EC 1.1.1.133). Catalysed by dTDP-4-dehydrorhamnose reductase: WKK_02410.

UDP-Glc biosynthesis, Glc => UDP-Glc (module M00549, complete in this genome):
Step 1: alpha-D-Glucose => alpha-D-Glucose 6-phosphate. ATP + alpha-D-Glucose <=> ADP + alpha-D-Glucose 6-phosphate (R01786, EC 2.7.1.2). Catalysed by glucokinase: WKK_04685.
Step 2: alpha-D-Glucose 6-phosphate => D-Glucose 1-phosphate. D-Glucose 1-phosphate <=> alpha-D-Glucose 6-phosphate (R00959, EC 5.4.2.2). Catalysed by phosphoglucomutase: WKK_00655.
Step 3: D-Glucose 1-phosphate => UDP-glucose. UTP + D-Glucose 1-phosphate <=> Diphosphate + UDP-glucose (R00289, EC 2.7.7.9). Catalysed by UTP--glucose-1-phosphate uridylyltransferase: WKK_05185.

UDP-Gal biosynthesis, Gal => UDP-Gal (module M00554, complete in this genome):
Step 1: alpha-D-Galactose => alpha-D-Galactose 1-phosphate. ATP + alpha-D-Galactose <=> ADP + alpha-D-Galactose 1-phosphate (R01092, EC 2.7.1.6). Catalysed by galactokinase: WKK_01355.
Step 2: alpha-D-Galactose 1-phosphate => UDP-alpha-D-galactose. UDP-glucose + alpha-D-Galactose 1-phosphate <=> D-Glucose 1-phosphate + UDP-alpha-D-galactose (R00955, EC 2.7.7.12). Catalysed by UDPglucose--hexose-1-phosphate uridylyltransferase: WKK_01350.

UDP-Galf biosynthesis, UDP-Glc => UDP-Galf (module M01004, complete in this genome):
Step 1: UDP-glucose <=> UDP-alpha-D-galactose (R00291, EC 5.1.3.2). Catalysed by UDP-glucose 4-epimerase: WKK_04355.
Step 2: UDP-alpha-D-galactose <=> UDP-alpha-D-galactofuranose (R00505, EC 5.4.99.9). Catalysed by UDP-galactopyranose mutase: WKK_01540.

Further reactions:
  D-Fructose 6-phosphate <=> D-Mannose 6-phosphate. D-Mannose 6-phosphate <=> D-Fructose 6-phosphate (R00772, EC 5.3.1.8). Catalysed by mannose-6-phosphate isomerase: WKK_03240.
  UDP-N-acetyl-alpha-D-glucosamine <=> UDP-N-acetyl-D-mannosamine (R00420, EC 5.1.3.14). Catalysed by UDP-N-acetylglucosamine 2-epimerase (non-hydrolysing): WKK_02800, WKK_06540.
  alpha-D-Glucose 6-phosphate <=> D-Fructose 6-phosphate (R13199, EC 5.3.1.9). Catalysed by glucose-6-phosphate isomerase: pgi (WKK_05075).
  UDP-L-arabinose <=> UDP-L-arabinofuranose (R09009, EC 5.4.99.9). Catalysed by UDP-galactopyranose mutase: WKK_01540.

Modules complete in this genome:
  UDP-Glc biosynthesis, Glc => UDP-Glc (M00549)
  UDP-Gal biosynthesis, Gal => UDP-Gal (M00554)
  dTDP-L-Rha biosynthesis, Glc-1P => dTDP-L-Rha (M00793)
  UDP-GlcNAc biosynthesis, prokaryotes, Fru-6P => UDP-GlcNAc (M00909)
  UDP-MurNAc biosynthesis, Fru-6P => UDP-MurNAc (M00995)
  UDP-Galf biosynthesis, UDP-Glc => UDP-Galf (M01004)
